Brevibacterium_linens_Metacyc (JunGeng/Microbiota-D3): Rubisco shunt
Organism: Brevibacterium linens
5 reactions and 4 genes.

- 2-phospho-D-glycerate <=> phosphoenolpyruvate + H2O in the system. enolase;phosphoglycerate enolase;phosphopyruvate hydratase (EC 4.2.1.11), encoded by WP_062861336.1.
- ADP + phosphoenolpyruvate + H+ => ATP + pyruvate in the system. pyruvate kinase (EC 2.7.1.40), encoded by WP_062861710.1.
- D-ribulose 5-phosphate <=> D-xylulose 5-phosphate in the system. ribulose-phosphate 3-epimerase;ribulose phosphate 3-epimerase;pentose-5-phosphate 3-epimerase (EC 5.1.3.1), encoded by WP_039207440.1.
- D-erythrose 4-phosphate + D-xylulose 5-phosphate <=> beta-D-fructofuranose 6-phosphate + D-glyceraldehyde 3-phosphate in the system. transketolase;D-fructose 6-phosphate:D-glyceraldehyde-3-phosphate glycolaldehydetransferase (EC 2.2.1.1), encoded by WP_062861695.1.
- Sedoheptulose7-phosphate + D-glyceraldehyde 3-phosphate <=> ribose-5-phosphate + D-xylulose 5-phosphate in the system. transketolase;sedoheptulose-7-phosphate:D-glyceraldehyde-3-phosphate glycoaldehyde transferase (EC 2.2.1.1), encoded by WP_062861695.1.